Folate metabolism in Bifidobacterium longum subsp longum 44B
Subsystem of AGORA2 Bifidobacterium longum subsp longum 44B, a genome-scale metabolic model of Bifidobacterium longum subsp longum 44B, version 2.01. It holds 23 reactions and 23 genes.

- 5-formyltetrahydrofolate(2-) + L-glutamate ⇌ H+ + N-Formyl-L-glutamate + 5,6,7,8-Tetrahydrofolate in the cytosol. 5-Formyltetrahydrofolate:L-glutamate N-formiminotransferase, encoded by WP_007058567.1 or HMPREF1312_RS05995.
- 7,8-Dihydrofolate + H+ + NADPH ⇌ NADP+ + 5,6,7,8-Tetrahydrofolate in the cytosol. Dihydrofolate Reductase (EC 1.5.1.3), encoded by 1161743.3.1626_12.peg.
- ATP + L-glutamate + 5,6,7,8-Tetrahydrofolate → ADP + H+ + phosphate + Tetrahydrofolyl-[Glu](2) in the cytosol. TetrahydrofolateL-glutamate gamma-ligase (ADP-forming) (EC 6.3.2.17), encoded by 1161743.3.1039_11_19.peg.
- ATP + Formate + 5,6,7,8-Tetrahydrofolate → 10-Formyltetrahydrofolate + ADP + phosphate in the cytosol. Formate-Tetrahydrofolate Ligase (EC 6.3.2.17), encoded by WP_007055561.1 or HMPREF1312_RS05730.
- 10-Formyltetrahydrofolate + ATP + 4 L-glutamate → 10-formyltetrahydrofolate-[Glu](5) + ADP + 3 H2O + H+ + phosphate in the cytosol. Folylpolyglutamate Synthetase (10Fthf) (EC 6.3.2.17), encoded by HMPREF1312_RS05425 and (HMPREF1312_RS05425 or WP_007058593.1).
- H2O + 5,10-Methenyltetrahydrofolate ⇌ 10-Formyltetrahydrofolate + H+ in the cytosol. Methenyltetrahydrofolate Cyclohydrolase (EC 3.5.4.9), encoded by (WP_007055561.1 or HMPREF1312_RS05730) or (HMPREF1312_RS01565 and HMPREF1312_RS01565).
- 5-Formiminotetrahydrofolate + L-glutamate ⇌ N-Formimidoyl-L-glutamate + H+ + 5,6,7,8-Tetrahydrofolate in the cytosol. Glutamate formiminotransferase (EC 2.1.2.5) @ Glutamate formyltransferase, encoded by HMPREF1312_RS05995 or WP_007058567.1.
- 4-amino-4-deoxychorismate → 4-Aminobenzoate + H+ + Pyruvate in the cytosol. 4-aminobenzoate synthase (EC 4.1.3.38), encoded by 1161743.3.499.peg.
- 2-Amino-4-hydroxy-6-hydroxymethyl-7,8-dihydropteridine + 4-Aminobenzoate → Dihydropteroate + H2O in the cytosol. dihydropteroate synthase (EC 2.5.1.15), encoded by (WP_007055317.1 or HMPREF1312_RS02500) or WP_007058805.1.
- ATP + Dihydropteroate + L-glutamate → ADP + 7,8-Dihydrofolate + H+ + phosphate in the cytosol. dihydrofolate synthase (EC 6.3.2.12), encoded by 1161743.3.1039_11_19.peg.
- 7,8-Dihydrofolate + NADP+ ⇌ Folate + NADPH in the cytosol. dihydrofolate reductase (EC 1.5.1.3), encoded by HMPREF1312_RS02605 or WP_007052360.1.
- 2-Amino-4-hydroxy-6-hydroxymethyl-7,8-dihydropteridine diphosphate + 4-Aminobenzoate → Dihydropteroate + Diphosphate in the cytosol. dihydropteroate synthase (EC 2.5.1.15), encoded by 1161743.3.1644.peg.
- 7,8-dihydroneopterin 3-triphosphate(4-) + 3 H2O → Dihydroneopterin + 2 H+ + 3 phosphate in the cytosol. alkaline phosphatase (Dihydroneopterin) (EC 3.1.3.1), no gene assigned.
- Dihydroneopterin → 2-Amino-4-hydroxy-6-hydroxymethyl-7,8-dihydropteridine + glycolaldehyde in the cytosol. dihydroneopterin aldolase (EC 4.1.2.25), encoded by 1161743.3.1645_7.peg.
- 2-Amino-4-hydroxy-6-hydroxymethyl-7,8-dihydropteridine + ATP → 2-Amino-4-hydroxy-6-hydroxymethyl-7,8-dihydropteridine diphosphate + AMP + H+ in the cytosol. 2-amino-4-hydroxy-6-hydroxymethyldihydropteridine diphosphokinase (EC 2.7.6.3), encoded by 1161743.3.1645_7.peg.
- meso-2,6-Diaminoheptanedioate + H2O + NADP+ ⇌ H+ + L-2-Amino-6-oxopimelate + NADPH + Ammonium in the cytosol. Meso-diaminopimelate D-dehydrogenase (EC 1.4.1.16), encoded by 1161743.3.1772.peg.
- 5-formyltetrahydrofolate(2-) + ATP → ADP + 5,10-Methenyltetrahydrofolate + phosphate in the cytosol. 5-Formethyltetrahydrofolate Cyclo-Ligase (EC 6.3.3.2), encoded by (WP_007055229.1 or HMPREF1312_RS06315) or WP_007054810.1.
- 5,10-Methylenetetrahydrofolate + NADP+ ⇌ 5,10-Methenyltetrahydrofolate + NADPH in the cytosol. Methylenetetrahydrofolate Dehydrogenase (NADP) (EC 1.5.1.5), encoded by HMPREF1312_RS01565 and HMPREF1312_RS01565.
- 5-Methyltetrahydrofolate + NADP+ ⇌ 2 H+ + 5,10-Methylenetetrahydrofolate + NADPH in the cytosol. methylenetetrahydrofolate reductase NADPH2 (EC 1.5.1.20), encoded by HMPREF1312_RS05035.
- GTP + H2O → Formamidopyrimidine nucleoside triphosphate in the cytosol. GTP 7, 8-8, 9-Dihydrolase (EC 3.5.4.16), encoded by HMPREF1312_RS02505.
- Formamidopyrimidine nucleoside triphosphate + H2O → 2,5-Diaminopyrimidine nucleoside triphosphate + Formate + H+ in the cytosol. Formamidopyrimidine Nucleoside Triphosphate 7, 8-8, 9-Dihydrolase (EC 3.5.4.16), encoded by HMPREF1312_RS02505.
- 2,5-Diaminopyrimidine nucleoside triphosphate → 2,5-Diamino-6-(5-triphosphoryl-3,4-trihydroxy-2-oxopentyl)- amino-4-oxopyrimidine in the cytosol. GTP 7, 8-8, 9-Dihydrolase (EC 3.5.4.16), encoded by HMPREF1312_RS02505.
- 7,8-dihydroneopterin 3-triphosphate(4-) + H2O → 2,5-Diamino-6-(5-triphosphoryl-3,4-trihydroxy-2-oxopentyl)- amino-4-oxopyrimidine in the cytosol. 2-Amino-4-Hydroxy-6- (Erythro-1, 2, 3-Trihydroxypropyl) Dihydropteridine Triphosphate 7, 8-8, 9-Dihydrolase (EC 3.5.4.16), encoded by HMPREF1312_RS02505.

Genes: WP_007058567.1, HMPREF1312_RS05995, 1161743.3.499.peg, 1161743.3.1772.peg, HMPREF1312_RS02605, WP_007052360.1, 1161743.3.1626_12.peg, 1161743.3.1039_11_19.peg, 1161743.3.1645_7.peg, WP_007055317.1, HMPREF1312_RS02500, WP_007058805.1, 1161743.3.1644.peg, HMPREF1312_RS05425, WP_007058593.1, WP_007055229.1, HMPREF1312_RS06315, WP_007054810.1, WP_007055561.1, HMPREF1312_RS05730, HMPREF1312_RS05035, HMPREF1312_RS01565, HMPREF1312_RS02505